Tetrahydrobiopterin metabolism in Staphylococcus aureus PPUKM 261 2009
Subsystem of AGORA2 Staphylococcus aureus PPUKM 261 2009, a genome-scale metabolic model of Staphylococcus aureus PPUKM 261 2009, version 2.01. It holds 3 reactions and 2 genes.

1. 6, 7-Dihydropteridine Reductase, EC 1.5.1.34
   6,7-dihydrobiopterin + proton + Nicotinamide adenine dinucleotide - reduced => Nicotinamide adenine dinucleotide + 5,6,7,8-tetrahydrobiopterin  (cytosol)
   Genes: C766_RS0113265
   MetaNetX MNXR97436

2. GTP Cyclohydrolase I, EC 3.5.4.16
   GTP + Water => 7,8-dihydroneopterin 3-triphosphate(4-) + Formate + proton  (cytosol)
   Genes: 1235275.3.647_2.peg
   Rhea 17476; KEGG R00424; MetaNetX MNXR100453

3. NADPH:6, 7-Dihydropteridine Oxidoreductase Ec:1.5.1.34
   6,7-dihydrobiopterin + proton + Nicotinamide adenine dinucleotide phosphate - reduced => Nicotinamide adenine dinucleotide phosphate + 5,6,7,8-tetrahydrobiopterin  (cytosol)
   Genes: C766_RS0113265
   MetaNetX MNXR105334

Genes: C766_RS0113265, 1235275.3.647_2.peg